One subsystem of Halomonas_elongata_ModelV4 (EnuhBlaise/Halomonas-elongata-Genome-Scale-Model), a genome-scale metabolic model of Halomonas elongata: 37 reactions and 42 genes.
The model file names no subsystems; reactions are grouped by the subsystem or pathway that their identifiers have in BiGG, VMH, KEGG or MetaCyc, so a group may be only a fragment of its pathway.

1. Acetylornithine deacetylase, EC 3.5.1.16
   N2-Acetyl-L-ornithine + H2O → Acetate + Ornithine  (cytosol)
   Genes: fig_6666666_879901_peg_568

2. Ornithine carbamoyltransferase, EC 2.1.3.3
   Carbamoyl phosphate + Ornithine ⇌ L-Citrulline + H+ + Phosphate  (cytosol)
   Genes: fig_6666666_879901_peg_1106

3. Argininosuccinate synthase, EC 6.3.4.5
   L-Aspartate + ATP + L-Citrulline → AMP + N(omega)-(L-Arginino)succinate + H+ + Diphosphate  (cytosol)
   Genes: fig_6666666_879901_peg_1109

4. Argininosuccinate lyase, EC 4.3.2.1
   N(omega)-(L-Arginino)succinate ⇌ L-Arginine + Fumarate  (cytosol)
   Genes: fig_6666666_879901_peg_3061

5. Arginine decarboxylase, EC 4.1.1.19
   L-Arginine + H+ → Agmatine + CO2  (cytosol)
   Genes: fig_6666666_879901_peg_3336

6. L Arginine pyruvate transaminase, EC 2.6.1.84
   L-Arginine + Pyruvate ⇌ L-Alanine + 2-Oxoarginine  (cytosol)
   Genes: fig_6666666_879901_peg_1089

7. Oxoarginine decarboxylase, EC 4.1.1.75
   H+ + 2-Oxoarginine → CO2 + 4-Guanidinobutanal  (cytosol)
   Genes: fig_6666666_879901_peg_579

8. 4 Guanidinobutanoate, EC 1.2.1.54
   H2O + Nicotinamide adenine dinucleotide + 4-Guanidinobutanal → 2 H+ + Nicotinamide adenine dinucleotide - reduced + 4 Guanidinobutanoate  (cytosol)
   Genes: fig_6666666_879901_peg_3687

9. 4-Guanidinobutanoate amidinohydrolase, EC 3.5.3.7
   H2O + 4 Guanidinobutanoate → 4-Aminobutanoate + Urea  (cytosol)
   Genes: fig_6666666_879901_peg_577

10. 4-aminobutyrate transaminase, EC 2.6.1.19
   4-Aminobutanoate + 2-Oxoglutarate → L-Glutamate + Succinic semialdehyde  (cytosol)
   Genes: fig_6666666_879901_peg_3566 or fig_6666666_879901_peg_4079

11. N-acetylglutamate synthase, EC 2.3.1.1
   Acetyl-CoA + L-Glutamate → N-Acetyl-L-glutamate + Coenzyme A + H+  (cytosol)
   Genes: fig_6666666_879901_peg_1151 or fig_6666666_879901_peg_1948 or fig_6666666_879901_peg_870

12. Acetylglutamate kinase, EC 2.7.2.8
   N-Acetyl-L-glutamate + ATP → N-Acetyl-L-glutamyl 5-phosphate + ADP  (cytosol)
   Genes: fig_6666666_879901_peg_2284

13. N-acetyl-g-glutamyl-phosphate reductase, EC 1.2.1.38
   N-Acetyl-L-glutamate 5-semialdehyde + Nicotinamide adenine dinucleotide phosphate + Phosphate ⇌ N-Acetyl-L-glutamyl 5-phosphate + H+ + Nicotinamide adenine dinucleotide phosphate - reduced  (cytosol)
   Genes: fig_6666666_879901_peg_691

14. Acetylornithine transaminase, EC 2.6.1.11
   N2-Acetyl-L-ornithine + 2-Oxoglutarate ⇌ N-Acetyl-L-glutamate 5-semialdehyde + L-Glutamate  (cytosol)
   Genes: fig_6666666_879901_peg_1385

15. N-acetylornithine deacetylase
   N-Acetyl-L-glutamate 5-semialdehyde + H2O → Acetate + L-Glutamate 5-semialdehyde  (cytosol)
   Genes: fig_6666666_879901_peg_568

16. L-glutamate 5-semialdehyde dehydratase (spontaneous)
   L-Glutamate 5-semialdehyde → 1-Pyrroline-5-carboxylate + H+ + H2O  (cytosol)
   Genes: none (spontaneous)

17. 1-pyrroline-5-carboxylate dehydrogenase, EC 1.5.1.12
   1-Pyrroline-5-carboxylate + 2 H2O + Nicotinamide adenine dinucleotide → L-Glutamate + H+ + Nicotinamide adenine dinucleotide - reduced  (cytosol)
   Genes: fig_6666666_879901_peg_1204 or fig_6666666_879901_peg_2567

18. Glutamate 5-kinase, EC 2.7.2.11
   ATP + L-Glutamate → ADP + L-Glutamate 5-phosphate  (cytosol)
   Genes: fig_6666666_879901_peg_552

19. Glutamate-5-semialdehyde dehydrogenase, EC 1.2.1.41
   L-Glutamate 5-phosphate + H+ + Nicotinamide adenine dinucleotide phosphate - reduced → L-Glutamate 5-semialdehyde + Nicotinamide adenine dinucleotide phosphate + Phosphate  (cytosol)
   Genes: fig_6666666_879901_peg_137

20. Pyrroline-5-carboxylate reductase, EC 1.5.1.2
   1-Pyrroline-5-carboxylate + 2 H+ + Nicotinamide adenine dinucleotide phosphate - reduced → Nicotinamide adenine dinucleotide phosphate + L-Proline  (cytosol)
   Genes: fig_6666666_879901_peg_3180

21. Proline dehydrogenase, EC 1.5.99.8
   Flavin adenine dinucleotide oxidized + L-Proline → 1-Pyrroline-5-carboxylate + Flavin adenine dinucleotide reduced + H+  (cytosol)
   Genes: fig_6666666_879901_peg_2567

22. Succinate-semialdehyde dehydrogenase (NAD), EC 1.2.1.24
   H2O + Nicotinamide adenine dinucleotide + Succinic semialdehyde → 2 H+ + Nicotinamide adenine dinucleotide - reduced + Succinate  (cytosol)
   Genes: fig_6666666_879901_peg_1224 or fig_6666666_879901_peg_2329

23. Succinate-semialdehyde dehydrogenase (NADP), EC 1.2.1.79
   H2O + Nicotinamide adenine dinucleotide phosphate + Succinic semialdehyde → 2 H+ + Nicotinamide adenine dinucleotide phosphate - reduced + Succinate  (cytosol)
   Genes: fig_6666666_879901_peg_1224 or fig_6666666_879901_peg_2329 or fig_6666666_879901_peg_3567

24. Arginine succinyltransferase, EC 2.3.1.109
   L-Arginine + Succinyl-CoA → Coenzyme A + H+ + N2-Succinyl-L-arginine  (cytosol)
   Genes: fig_6666666_879901_peg_1383 or fig_6666666_879901_peg_1384

25. Succinylarginine dihydrolase, EC 3.5.3.23
   2 H+ + 2 H2O + N2-Succinyl-L-arginine → CO2 + 2 Ammonium + N2-Succinyl-L-ornithine  (cytosol)
   Genes: fig_6666666_879901_peg_1381 or fig_6666666_879901_peg_1385

26. Succinylornithine transaminase, EC 2.6.1.81
   2-Oxoglutarate + N2-Succinyl-L-ornithine → L-Glutamate + N2-Succinyl-L-glutamate 5-semialdehyde  (cytosol)
   Genes: fig_6666666_879901_peg_1385

27. Succinylglutamic semialdehyde dehydrogenase, EC 1.2.1.71
   H2O + Nicotinamide adenine dinucleotide + N2-Succinyl-L-glutamate 5-semialdehyde → 2 H+ + Nicotinamide adenine dinucleotide - reduced + N2-Succinyl-L-glutamate  (cytosol)
   Genes: fig_6666666_879901_peg_1382

28. Succinylglutamate desuccinylase, EC 3.5.1.96
   H2O + N2-Succinyl-L-glutamate → L-Glutamate + Succinate  (cytosol)
   Genes: fig_6666666_879901_peg_1214

29. Ornithine cyclodeaminase, EC 4.3.1.12
   Ornithine → Ammonium + L-Proline  (cytosol)
   Genes: fig_6666666_879901_peg_2668 or fig_6666666_879901_peg_933

30. Adenosylmethionine decarboxylase, EC 4.1.1.50
   S-Adenosyl-L-methionine + H+ → S-Adenosylmethioninamine + CO2  (cytosol)
   Genes: fig_6666666_879901_peg_1812

31. Spermidine synthase, EC 2.5.1.16
   S-Adenosylmethioninamine + Putrescine → 5-Methylthioadenosine + H+ + Spermidine  (cytosol)
   Genes: fig_6666666_879901_peg_2990

32. Methylthioadenosine nucleosidase, EC 3.2.2.9
   5-Methylthioadenosine + H2O → 5-Methylthio-D-ribose + Adenine  (cytosol)
   Genes: fig_6666666_879901_peg_1304 or fig_6666666_879901_peg_3932

33. Aminopeptidase (pro-gly)
   H2O + L-Prolinylglycine → Glycine + L-Proline  (cytosol)
   Genes: fig_6666666_879901_peg_2830 or fig_6666666_879901_peg_3317 or fig_6666666_879901_peg_458

34. Arginine decarboxylase, EC 4.1.1.19
   L-Arginine + H+ → Agmatine + CO2  (periplasm)
   Genes: fig_6666666_879901_peg_3336

35. Carbamoyl-phosphate synthase (glutamine-hydrolysing), EC 6.3.5.5
   2 ATP + L-Glutamine + H2O + Bicarbonate → 2 ADP + Carbamoyl phosphate + L-Glutamate + 2 H+ + Phosphate  (cytosol)
   Genes: fig_6666666_879901_peg_3144 or fig_6666666_879901_peg_3145 or (fig_6666666_879901_peg_3144 and fig_6666666_879901_peg_3145)

36. Putrescine Transaminase, EC 2.6.1.82
   2-Oxoglutarate + Putrescine → 4-Aminobutanal + L-Glutamate  (cytosol)

37. Aminobutyraldehyde dehydrogenase, EC 1.2.1.3
   4-Aminobutanal + H2O + Nicotinamide adenine dinucleotide → 4-Aminobutanoate + 2 H+ + Nicotinamide adenine dinucleotide - reduced  (cytosol)
   Genes: fig_6666666_879901_peg_3013

Genes: fig_6666666_879901_peg_3566, fig_6666666_879901_peg_4079, fig_6666666_879901_peg_3013, fig_6666666_879901_peg_2284, fig_6666666_879901_peg_1151, fig_6666666_879901_peg_1948, fig_6666666_879901_peg_870, fig_6666666_879901_peg_568, fig_6666666_879901_peg_1385, fig_6666666_879901_peg_1812, fig_6666666_879901_peg_691, fig_6666666_879901_peg_2830, fig_6666666_879901_peg_3317, fig_6666666_879901_peg_458, fig_6666666_879901_peg_3336, fig_6666666_879901_peg_3061, fig_6666666_879901_peg_1109, fig_6666666_879901_peg_1089, fig_6666666_879901_peg_1383, fig_6666666_879901_peg_1384, fig_6666666_879901_peg_3144, fig_6666666_879901_peg_3145, fig_6666666_879901_peg_137, fig_6666666_879901_peg_3687, fig_6666666_879901_peg_552, fig_6666666_879901_peg_577, fig_6666666_879901_peg_1304, fig_6666666_879901_peg_3932, fig_6666666_879901_peg_579, fig_6666666_879901_peg_1106, fig_6666666_879901_peg_2668, fig_6666666_879901_peg_933, fig_6666666_879901_peg_1204, fig_6666666_879901_peg_2567, fig_6666666_879901_peg_3180, fig_6666666_879901_peg_1381, fig_6666666_879901_peg_1214, fig_6666666_879901_peg_1382, fig_6666666_879901_peg_2990, fig_6666666_879901_peg_1224, fig_6666666_879901_peg_2329, fig_6666666_879901_peg_3567

Subsystem: Arginine and proline metabolism